Path2Models BMID000000141960: genome-scale metabolic model of Xanthomonas campestris pv. campestris (strain ATCC 33913 / NCPPB 528 / LMG 568)
Generated automatically from KEGG and MetaCyc with the SuBliMinaL Toolbox for the Path2Models project (PMID 24180668). The file also holds 2214 placeholder transport steps without genes, one for each metabolite, which are not listed.

The model has 2262 reactions, 4362 metabolites and 1737 genes. Metabolites by compartment: intracellular 2165, extracellular 2164, biomass 33.
The model assigns no subsystems; reactions are grouped by the KEGG pathway of their KEGG reaction, so a group may be only a fragment of its pathway. Arrows are two-way because the pipeline did not curate directions.

Subsystems (reactions, genes):
- Reactions with no subsystem: 896, 641
- Purine metabolism: 97, 113
- Pyrimidine metabolism: 66, 73
- Arginine and proline metabolism: 53, 66
- Porphyrin and chlorophyll metabolism: 46, 49
- Glycolysis / Gluconeogenesis: 43, 65
- Pyruvate metabolism: 42, 63
- Cysteine and methionine metabolism: 41, 51
- Glycine, serine and threonine metabolism: 39, 69
- Fatty acid degradation: 34, 27
- Starch and sucrose metabolism: 33, 60
- Glycerophospholipid metabolism: 33, 50
- Pentose phosphate pathway: 32, 52
- Amino sugar and nucleotide sugar metabolism: 32, 49
- Phenylalanine, tyrosine and tryptophan biosynthesis: 32, 45
- Carbon fixation pathways in prokaryotes: 30, 64
- Fatty acid biosynthesis: 30, 23
- Methane metabolism: 29, 58
- Aminobenzoate degradation: 29, 27
- Folate biosynthesis: 29, 26
- Butanoate metabolism: 28, 41
- Alanine, aspartate and glutamate metabolism: 28, 47
- Valine, leucine and isoleucine degradation: 27, 33
- Tryptophan metabolism: 27, 32
- One carbon pool by folate: 27, 30
- Citrate cycle (TCA cycle): 26, 40
- Glyoxylate and dicarboxylate metabolism: 26, 59
- Benzoate degradation: 25, 39
- Fatty acid elongation: 25, 15
- Valine, leucine and isoleucine biosynthesis: 24, 26
- Phenylalanine metabolism: 24, 31
- Aminoacyl-tRNA biosynthesis: 24, 49
- Nicotinate and nicotinamide metabolism: 23, 23
- Ubiquinone and other terpenoid-quinone biosynthesis: 22, 18
- Tyrosine metabolism: 22, 25
- Pantothenate and CoA biosynthesis: 22, 31
- Histidine metabolism: 21, 34
- Galactose metabolism: 20, 27
- Glutathione metabolism: 20, 41
- Carbon fixation in photosynthetic organisms: 19, 25
- Fructose and mannose metabolism: 19, 25
- Propanoate metabolism: 18, 23
- Toluene degradation: 18, 11
- Vitamin B6 metabolism: 18, 13
- Pentose and glucuronate interconversions: 17, 28
- Terpenoid backbone biosynthesis: 17, 25
- Lysine biosynthesis: 17, 30
- Nitrogen metabolism: 16, 28
- Biotin metabolism: 16, 19
- Chlorocyclohexane and chlorobenzene degradation: 15, 8
- Sulfur metabolism: 14, 23
- Peptidoglycan biosynthesis: 14, 23
- Riboflavin metabolism: 14, 18
- beta-Alanine metabolism: 13, 15
- Lipopolysaccharide biosynthesis: 13, 24
- alpha-Linolenic acid metabolism: 12, 14
- Chloroalkane and chloroalkene degradation: 12, 10
- Ascorbate and aldarate metabolism: 11, 20
- Biosynthesis of unsaturated fatty acids: 11, 16
- Geraniol degradation: 11, 7
- Selenocompound metabolism: 11, 13
- Inositol phosphate metabolism: 10, 10
- Cyanoamino acid metabolism: 10, 25
- Thiamine metabolism: 10, 10
- Lysine degradation: 9, 16
- Glycerolipid metabolism: 9, 14
- Xylene degradation: 9, 7
- Styrene degradation: 8, 13
- Dioxin degradation: 8, 6
- Steroid degradation: 8, 3
- Streptomycin biosynthesis: 7, 15
- Taurine and hypotaurine metabolism: 6, 11
- D-Glutamine and D-glutamate metabolism: 6, 17
- C5-Branched dibasic acid metabolism: 6, 10
- Tropane, piperidine and pyridine alkaloid biosynthesis: 6, 8
- Bisphenol degradation: 6, 3
- Ether lipid metabolism: 6, 3
- Limonene and pinene degradation: 5, 5
- Phenylpropanoid biosynthesis: 5, 7
- Synthesis and degradation of ketone bodies: 4, 8
- Glucosinolate biosynthesis: 4, 5
- Penicillin and cephalosporin biosynthesis: 4, 9
- Polyketide sugar unit biosynthesis: 4, 9
- Arachidonic acid metabolism: 4, 7
- Sphingolipid metabolism: 4, 4
- Lipoic acid metabolism: 4, 2
- Caprolactam degradation: 4, 8
- Glycosaminoglycan degradation: 4, 2
- Isoquinoline alkaloid biosynthesis: 3, 5
- Polycyclic aromatic hydrocarbon degradation: 3, 9
- Butirosin and neomycin biosynthesis: 3, 5
- Linoleic acid metabolism: 3, 4
- Nitrotoluene degradation: 3, 1
- Retinol metabolism: 3, 6
- Novobiocin biosynthesis: 2, 6
- Fluorobenzoate degradation: 2, 3
- Phosphonate and phosphinate metabolism: 2, 3
- D-Alanine metabolism: 2, 6
- Naphthalene degradation: 2, 2
- Ethylbenzene degradation: 2, 2
- Glycosphingolipid biosynthesis - ganglio series: 2, 1
- Steroid hormone biosynthesis: 2, 2
- Atrazine degradation: 2, 1
- Monoterpenoid biosynthesis: 2, 0
- Benzoxazinoid biosynthesis: 1, 3
- Biosynthesis of vancomycin group antibiotics: 1, 2
- Tetracycline biosynthesis: 1, 4
- Aflatoxin biosynthesis: 1, 4
- Biosynthesis of type II polyketide products: 1, 1
- Zeatin biosynthesis: 1, 1
- N-Glycan biosynthesis: 1, 1
- Stilbenoid, diarylheptanoid and gingerol biosynthesis: 1, 1
- Biosynthesis of ansamycins: 1, 1
- Drug metabolism - other enzymes: 1, 1

Biomass reaction BIOMASS_REACTION: glycine + L-tyrosine zwitterion + L-aspartate(1-) + L-lysinium(1+) + L-threonine zwitterion + L-isoleucine zwitterion + L-leucine zwitterion + L-valine zwitterion + L-argininium(1+) + L-asparagine zwitterion + glutamate(1-) + L-glutamine zwitterion + L-proline + L-histidine zwitterion + L-alanine zwitterion + L-serine + L-cysteine zwitterion + L-methionine zwitterion + L-phenylalanine + L-tryptophan zwitterion + AMP + GMP(3-) + CMP + UMP(2-) + dAMP + dGMP(2-) + dCMP(2-) + dTMP + glycogen + ATP => ADP + phosphate + biomass